Pathway: Mismatch repair - Chlamydia psittaci 01DC12
KEGG pathway cpsd03430
Organism: Chlamydia psittaci 01DC12 (Prokaryotes > Bacteria > Chlamydiota > Chlamydia)
Projected from a reference pathway through KEGG orthologs, so not all of it need apply to this organism.
Class: Genetic Information Processing > Replication and repair

[Genes]
* mutS (BN356_8171): putative DNA mismatch repair protein [K03555]
* mutL (BN356_9411): DNA mismatch repair protein MutL [K03572]
* uvrD (BN356_9751): DNA helicase II, UvrD [K03657; EC 5.6.2.4]
* xseA (BN356_3101): probable exodeoxyribonuclease VII large subunit [K03601; EC 3.1.11.6]
* xseB (BN356_3091): probable exodeoxyribonuclease VII small subunit [K03602; EC 3.1.11.6]
* BN356_1871: putative exonuclease [K07462; EC 3.1.-.-]
* BN356_4061: putative single-strand DNA binding [K03111]
* dnaE (BN356_0791): putative DNA polymerase III alpha subunit [K02337; EC 2.7.7.7]
* dnaN (BN356_4411): DNA polymerase III, beta chain [K02338; EC 2.7.7.7]
* dnaX (BN356_3321): DNA polymerase III subunit gamma/tau [K02343; EC 2.7.7.7]
* BN356_5051: putative DNA polymerase III subunit [K02343; EC 2.7.7.7]
* BN356_4091: putative DNA-binding protein [K02340; EC 2.7.7.7]
* polC (BN356_0901): putative DNA polymerase III epsilon chain [K02342; EC 2.7.7.7]
* dnaQ (BN356_3811): DNA polymerase III, epsilon chain [K02342; EC 2.7.7.7]
* ligA (BN356_6061): putative DNA ligase [K01972; EC 6.5.1.2]
